One subsystem of Path2Models BMID000000141613, a genome-scale metabolic model of Thermoanaerobacter wiegelii Rt8.B1: 15 reactions and 14 genes.
The model assigns no subsystems; reactions are grouped by the KEGG pathway of their KEGG reaction, so a group may be only a fragment of its pathway. Arrows are two-way because the pipeline did not curate directions.

reaction | equation | compartment | EC | gene rule | PMID
4-imidazolone-5-propanoate amidohydrolase | H(+) + H2O + 4-Imidazolone-5-propanoate <=> H(+) + N-formimidoyl-L-glutamate(1-) | intracellular | 3.5.2.7 | Thewi_0508 | -
5-Formiminotetrahydrofolate:L-glutamate N-formiminotransferase | L-glutamate + 5-formimidoyltetrahydrofolate(2-) <=> N-formimidoyl-L-glutamate(1-) + (6S)-5,6,7,8-tetrahydrofolate | intracellular | 2.1.2.5, 4.3.1.4 | Thewi_0507 | -
N-Formimino-L-glutamate formiminohydrolase | H2O + N-formimidoyl-L-glutamate(1-) <=> formamide + L-glutamate | intracellular | 3.5.3.8 | Thewi_0507 | -
5-Amino-2-oxopentanoate:2-oxoglutarate aminotransferase | 3-(imidazol-4-yl)-2-oxopropyl phosphate(2-) + L-glutamate <=> L-histidinol phosphate(1-) + 2-oxoglutarate | intracellular | 2.6.1.9 | Thewi_2032 | -
L-Histidinol-phosphate phosphohydrolase | L-histidinol(1+) + phosphate <=> L-histidinol phosphate(1-) + H2O | intracellular | 3.1.3.15 | Thewi_2598 | -
R04558 | H(+) + D-erythro-1-(imidazol-4-yl)glycerol 3-phosphate(2-) + 5-amino-1-(5-phospho-D-ribosyl)imidazole-4-carboxamide(2-) + L-glutamate <=> 5-[(5-phospho-1-deoxy-D-ribulos-1-ylimino)methylamino]-1-(5-phospho-D-ribosyl)imidazole-4-carboxamide + L-glutamine zwitterion | intracellular | 2.4.2.-, 4.1.3.- | Thewi_2028 or Thewi_2030 | -
N-(5'-Phospho-D-ribosylformimino)-5-amino-1- (5''-phospho-D-ribosyl)-4-imidazolecarboxamide ketol-isomerase | 1-(5-phospho-D-ribosyl)-5-[(5-phospho-D-ribosylamino)methylideneamino]imidazole-4-carboxamide(4-) <=> 5-[(5-phospho-1-deoxy-D-ribulos-1-ylimino)methylamino]-1-(5-phospho-D-ribosyl)imidazole-4-carboxamide | intracellular | 5.3.1.16 | Thewi_2029 | -
4,5-Dihydro-4-oxo-5-imidazolepropanoate hydro-lyase | H(+) + 4-Imidazolone-5-propanoate <=> H(+) + H2O + trans-urocanate | intracellular | 4.2.1.49 | Thewi_0506 | -
L-histidine ammonia-lyase (urocanate-forming) | NH4(+) + trans-urocanate <=> L-histidine zwitterion | intracellular | 4.3.1.3 | Thewi_0932 | -
L-histidinal:NAD+ oxidoreductase | H2O + L-histidinal + NAD(+) <=> 2 H(+) + NADH(2-) + L-histidine zwitterion | intracellular | 1.1.1.23 | Thewi_2033 | -
L-Histidinol:NAD+ oxidoreductase | H(+) + NADH(2-) + L-histidinal <=> L-histidinol(1+) + NAD(+) | intracellular | 1.1.1.23 | Thewi_2033 | -
1-(5-phospho-D-ribosyl)-ATP:diphosphate phospho-alpha-D-ribosyl-transferase | ATP + 5-phosphoribosyl diphosphate <=> diphosphate(3-) + 1-(5-phospho-D-ribosyl)-ATP | intracellular | 2.4.2.17 | Thewi_2034 or Thewi_2035 | -
Phosphoribosyl-ATP pyrophosphohydrolase | H(+) + diphosphate(3-) + 1-(5-phosphoribosyl)-5'-AMP <=> 1-(5-phospho-D-ribosyl)-ATP + H2O | intracellular | 3.6.1.31 | Thewi_2027 | -
D-erythro-1-(Imidazol-4-yl)glycerol 3-phosphate hydro-lyase | 3-(imidazol-4-yl)-2-oxopropyl phosphate(2-) + H2O <=> D-erythro-1-(imidazol-4-yl)glycerol 3-phosphate(2-) | intracellular | 4.2.1.19 | Thewi_2031 | -
1-(5-phospho-D-ribosyl)-AMP 1,6-hydrolase | 1-(5-phospho-D-ribosyl)-5-[(5-phospho-D-ribosylamino)methylideneamino]imidazole-4-carboxamide(4-) <=> 1-(5-phosphoribosyl)-5'-AMP + H2O | intracellular | 3.5.4.19 | Thewi_2027 | -

Subsystem: Histidine metabolism